Glutathione metabolism in Escherichia coli MS 185 1
Subsystem of AGORA2 Escherichia coli MS 185 1, a genome-scale metabolic model of Escherichia coli MS 185 1, version 2.01. It holds 12 reactions and 24 genes.

1. Alanyl Aminopeptidase (Cys-Gly), EC 3.4.11.1, 3.4.11.2, 3.4.11.23, 3.4.13.-, 3.4.13.18
   L-cysteinylglycine + H2O -> L-cysteine + Glycine  (cytosol)
   Genes: (HMPREF9549_RS05960 or WP_001018194.1) or HMPREF9549_RS05415 or HMPREF9549_RS09080 or HMPREF9549_RS14680 or HMPREF9549_RS22455 or HMPREF9549_RS00695 or (WP_000133524.1 or HMPREF9549_RS17440) or (HMPREF9549_RS12585 or HMPREF9549_RS00695)

2. Gamma-Glutamylcysteine Synthetase, EC 6.3.2.2
   ATP + L-cysteine + L-glutamate -> ADP + gamma-L-Glutamyl-L-cysteine + H+ + phosphate  (cytosol)
   Genes: WP_000611804.1 or HMPREF9549_RS03560 or WP_001130647.1

3. Glutathione Synthetase, EC 6.3.2.3
   ATP + gamma-L-Glutamyl-L-cysteine + Glycine -> ADP + Reduced glutathione + H+ + phosphate  (cytosol)
   Genes: WP_000593261.1 or HMPREF9549_RS08640

4. Glutathione: 15-HPETE oxidoreductase
   15(S)-HPETE(1-) + 2 Reduced glutathione <-> Oxidized glutathione + H2O + (15S)-15-Hydroxy-5,8,11-cis-13-trans-eicosatetraenoate  (cytosol)
   Genes: HMPREF9549_RS01915 or WP_001154183.1

5. glutathione disulfide reductase, EC 1.8.1.7
   2 Reduced glutathione + NADP+ <-> Oxidized glutathione + H+ + NADPH  (cytosol)
   Genes: HMPREF9549_RS04665

6. Glutathione Peroxidase, EC 1.11.1.9
   2 Reduced glutathione + Hydrogen peroxide -> Oxidized glutathione + 2 H2O  (cytosol)
   Genes: (WP_001154183.1 or HMPREF9549_RS01915) or (WP_001154183.1 or HMPREF9549_RS01915)

7. Glutathione:poly(4-glutamyl-cysteinyl)glycine 4-glutamylcysteinyltransferase
   (gamma-Glutamylcysteine)n-glycine + Reduced glutathione <-> [Glu(-Cys)]n+1-Gly + Glycine  (cytosol)
   Genes: WP_000595128.1

8. 5-Oxoproline Amidohydrolase (ATP-Hydrolysing) (Ir), EC 3.5.2.9
   5-oxoprolinate + ATP + 2 H2O -> ADP + L-glutamate + H+ + phosphate  (cytosol)
   Genes: WP_000105562.1 or HMPREF9549_RS08585

9. (5-Glutamyl)-peptide:amino-acid 5-glutamyltransferase, EC 2.3.2.2
   L-3-Cyanoalanine + L-glutamate + H+ <-> gamma-Glutamyl-beta-cyanoalanine + H2O  (cytosol)
   Genes: HMPREF9549_RS04390

10. (5-Glutamyl)-peptide:amino-acid 5-glutamyltransferase, EC 2.3.2.2
   L-3-Cyanoalanine + L-glutamate + 2 H+ -> gamma-Glutamyl-3-aminopropiononitrile + CO2 + H2O  (cytosol)
   Genes: HMPREF9549_RS04390

11. Gamma-glutamyltransferase, EC 2.3.2.2
   L-cysteinylglycine + L-glutamate -> Reduced glutathione + H2O  (cytosol)
   Genes: HMPREF9549_RS04390

12. trypanothione:hydroperoxide oxidoreductase
   N1,N8-Bis(glutathionyl)spermidine + Hydroperoxide <-> H2O + ROH + Trypanothione disulfide  (cytosol)
   Genes: WP_000152307.1 or WP_001068682.1